One subsystem of Path2Models BMID000000141639, a genome-scale metabolic model of Sphaerochaeta globosa (strain ATCC BAA-1886 / DSM 22777 / Buddy): 1 reaction and 2 genes.
The model assigns no subsystems; reactions are grouped by the KEGG pathway of their KEGG reaction, so a group may be only a fragment of its pathway. Arrows are two-way because the pipeline did not curate directions.

- H(+) + beta-D-glucose 6-phosphate(2-) + ADP <-> ATP + D-glucopyranose in the intracellular. ATP:D-glucose 6-phosphotransferase (EC 2.7.1.1, 2.7.1.2), encoded by SpiBuddy_0977 or SpiBuddy_2075.

Genes: SpiBuddy_0977, SpiBuddy_2075

Subsystem: Butirosin and neomycin biosynthesis